One subsystem of AGORA 1.03 Campylobacter rectus RM3267, a genome-scale metabolic model of Campylobacter rectus RM3267: 3 reactions and 2 genes.

- L-Glutamate 5-semialdehyde => 1-Pyrroline-5-carboxylate + Water + proton in the cytosol. L-Glutamate 5-Semialdehyde Dehydratase (Spontaneous), encoded by unknown gene.
- Carbamoyl phosphate + Ornithine <=> L-citrulline + proton + hydrogenphosphate in the cytosol. ornithine carbamoyltransferase (EC 2.1.3.3), encoded by g.2258.peg.2905.
- proton + Ornithine => carbon dioxide + Putrescine in the cytosol. Ornithine Decarboxylase (EC 4.1.1.17), encoded by g.2258.peg.2244.

Subsystem: Urea cycle